Klebsiella_1 (cgj-tang/MAMBO_MCMC_run): Fatty Acid Degradation
Organism: an organism or community that the file does not name
4 reactions and 10 genes.
The model file names no subsystems; reactions are grouped by the subsystem or pathway that their identifiers have in BiGG, VMH, KEGG or MetaCyc, so a group may be only a fragment of its pathway.

1. (S)-3-Hydroxybutanoyl-CoA 3-epimerase, EC 5.1.2.3
   (S)-3-Hydroxybutyryl-CoA ⇌ (R)-3-Hydroxybutanoyl-CoA  (cytosol_0)
   Genes: (kb|g.2716.peg.4302) or (kb|g.2716.peg.356)

2. (S)-3-Hydroxybutanoyl-CoA:NAD+ oxidoreductase, EC 1.1.1.211, 1.1.1.35
   NAD + (S)-3-Hydroxybutyryl-CoA ⇌ NADH + H+ + Acetoacetyl-CoA  (cytosol_0)
   Genes: unknown gene and ((kb|g.2716.peg.1526) or (kb|g.2716.peg.4302) or (kb|g.2716.peg.356))

3. Acetyl-CoA:acetyl-CoA C-acetyltransferase, EC 2.3.1.9
   2 Acetyl-CoA ⇌ CoA + Acetoacetyl-CoA  (cytosol_0)
   Genes: ((kb|g.2716.peg.4660) or (kb|g.2716.peg.465) or (kb|g.2716.peg.2479) or (kb|g.2716.peg.1540) or (kb|g.2716.peg.4435)) or ((kb|g.2716.peg.2254) or (kb|g.2716.peg.4660) or (kb|g.2716.peg.465) or (kb|g.2716.peg.2479) or (kb|g.2716.peg.1540) or (kb|g.2716.peg.1437) or (kb|g.2716.peg.4435))

4. (S)-3-Hydroxybutanoyl-CoA hydro-lyase, EC 4.2.1.-, 4.2.1.17, 4.2.1.55
   (S)-3-Hydroxybutyryl-CoA ⇌ H2O + Crotonyl-CoA  (cytosol_0)
   Genes: (kb|g.2716.peg.4302) or (kb|g.2716.peg.356)

Genes: kb|g.2716.peg.4302, kb|g.2716.peg.356, kb|g.2716.peg.1526, kb|g.2716.peg.4660, kb|g.2716.peg.465, kb|g.2716.peg.2479, kb|g.2716.peg.1540, kb|g.2716.peg.4435, kb|g.2716.peg.2254, kb|g.2716.peg.1437